A KEGG organism pathway
Organism: Mesorhizobium sp. 8 (Prokaryotes > Bacteria > Alphaproteobacteria > Mesorhizobium)
Genes are placed on KEGG's reference pathway by orthology. The organism may not use every step.
Only part of this genome's gene assignments is listed here.

[Reaction sequence 1 (genes listed for only part of it)]
(1) Hydroxyproline <=> cis-4-Hydroxy-D-proline (R03296, EC 5.1.1.8). Catalysed by 4-hydroxyproline epimerase: FGU64_13235.
(2) cis-4-Hydroxy-D-proline => 1-Pyrroline-4-hydroxy-2-carboxylate. Reaction R11428.
(3) 1-Pyrroline-4-hydroxy-2-carboxylate => 2,5-Dioxopentanoate. Reaction R02280.
(4) 2,5-Dioxopentanoate => 2-Oxoglutarate. 2,5-Dioxopentanoate + NADP+ + H2O <=> 2-Oxoglutarate + NADPH + H+ (R00264, EC 1.2.1.26). Catalysed by 2,5-dioxopentanoate dehydrogenase: FGU64_14835.

[Further reactions]
  D-Arginine => 5-Guanidino-2-oxopentanoate. D-Arginine + Acceptor + H2O <=> 5-Guanidino-2-oxopentanoate + Ammonia + Reduced acceptor (R11018, EC 1.4.99.6). Catalysed by D-arginine dehydrogenase: FGU64_15660.
  D-Ornithine <=> 5-Amino-2-oxopentanoic acid. D-Ornithine + 2-Oxo acid <=> 5-Amino-2-oxopentanoic acid + D-Amino acid (R02459, EC 2.6.1.21). Catalysed by D-alanine transaminase: FGU64_03675.
  D-Arginine <=> 5-Guanidino-2-oxopentanoate. D-Arginine + 2-Oxo acid <=> 5-Guanidino-2-oxopentanoate + D-Amino acid (R02924, EC 2.6.1.21). Catalysed by D-alanine transaminase: FGU64_03675.
  L-Alanine <=> D-Alanine (R00401, EC 5.1.1.1). Catalysed by alanine racemase: alr (FGU64_13285).
  D-Alanine <=> Pyruvate. D-Alanine + 2-Oxoglutarate <=> Pyruvate + D-Glutamate (R01148, EC 2.6.1.21). Catalysed by D-alanine transaminase: FGU64_03675.
  D-Alanine => D-Alanyl-D-alanine. ATP + 2 D-Alanine <=> ADP + Orthophosphate + D-Alanyl-D-alanine (R01150, EC 6.3.2.4). Catalysed by D-alanine-D-alanine ligase: FGU64_06255.
  D-Alanine <=> Pyruvate. D-Amino acid + Pyruvate <=> 2-Oxo acid + D-Alanine (R01344, EC 2.6.1.21). Catalysed by D-alanine transaminase: FGU64_03675.
  D-Glutamine => D-Glutamate. D-Glutamine + H2O <=> D-Glutamate + Ammonia (R01579, EC 3.5.1.2). Catalysed by phosphoribosylformylglycinamidine synthase subunit PurQ / glutaminase: purQ (FGU64_00810).
  D-Glutamate => UDP-N-acetylmuramoyl-L-alanyl-D-glutamate. ATP + UDP-N-acetylmuramoyl-L-alanine + D-Glutamate <=> ADP + Orthophosphate + UDP-N-acetylmuramoyl-L-alanyl-D-glutamate (R02783, EC 6.3.2.9). Catalysed by UDP-N-acetylmuramoylalanine--D-glutamate ligase: FGU64_06280.
  N-Acetyl-D-glutamate <=> N-Acetyl-L-glutamate (R13097, EC 5.1.1.25). Catalysed by L-Ala-D/L-Glu epimerase / N-acetyl-D-glutamate racemase: FGU64_04050.
  L-Glutamate <=> D-Glutamate (R00260, EC 5.1.1.3). Catalysed by glutamate racemase: FGU64_00725.
  D-Serine <=> Pyruvate. D-Serine <=> Pyruvate + Ammonia (R00221, EC 4.3.1.18). Catalysed by D-serine dehydratase: FGU64_15340.
  D-Phenylalanine => Phenylpyruvate. D-Phenylalanine + H2O + Quinone <=> Phenylpyruvate + Ammonia + Hydroquinone (R01374, EC 1.4.5.1). Catalysed by D-amino-acid dehydrogenase: FGU64_13270, FGU64_18995, FGU64_20200.
  D-Phenylalanine <=> Phenylpyruvate. D-Phenylalanine + 2-Oxoglutarate <=> Phenylpyruvate + D-Glutamate (R01582, EC 2.6.1.21). Catalysed by D-alanine transaminase: FGU64_03675.
  LL-2,6-Diaminoheptanedioate <=> meso-2,6-Diaminoheptanedioate (R02735, EC 5.1.1.7). Catalysed by diaminopimelate epimerase: FGU64_14040, dapF (FGU64_17970).
  meso-2,6-Diaminoheptanedioate => L-Lysine. meso-2,6-Diaminoheptanedioate <=> L-Lysine + CO2 (R00451, EC 4.1.1.20). Catalysed by diaminopimelate decarboxylase: lysA (FGU64_12330).
  D-Lysine => 6-Amino-2-oxohexanoate. D-Lysine + 2-Oxo acid <=> 6-Amino-2-oxohexanoate + D-Amino acid (R02851, EC 2.6.1.21). Catalysed by D-alanine transaminase: FGU64_03675.

The pathway described above: D-Amino acid metabolism - Mesorhizobium sp. 8
KEGG pathway mesr00470
Class: Metabolism > Metabolism of other amino acids
